Agrobacterium tumefaciens str. C58 SEED model (ModelSEED/ProjectNotebooks): Mevalonate Branch of Isoprenoid Biosynthesis
Organism: Agrobacterium fabrum str. C58
9 reactions and 6 genes.

1. 1-Deoxy-D-xylulose-5-phosphate pyruvate-lyase (carboxylating), EC 2.2.1.7
   Pyruvate + H+ + Glyceraldehyde3-phosphate => CO2 + 1-deoxy-D-xylulose5-phosphate  (cytosol)
   Genes: peg.1108

2. 1-Deoxy-D-xylulose-5-phosphate isomeroreductase, EC 1.1.1.267
   NADP + 2-C-methyl-D-erythritol4-phosphate <=> NADPH + H+ + 1-deoxy-D-xylulose5-phosphate  (cytosol)
   Genes: peg.1774

3. isopentenyl-diphosphate:NAD(P)+ oxidoreductase, EC 1.17.1.2
   NADPH + H+ + 1-Hydroxy-2-methyl-2-butenyl 4-diphosphate => H2O + NADP + Isopentenyldiphosphate  (cytosol)
   Genes: peg.1138

4. di-trans,poly-cis-Decaprenyl-diphosphate:isopentenyl-diphosphate, EC 2.5.1.31
   7 Isopentenyldiphosphate + trans,trans,cis-Geranylgeranyl diphosphate => 7 PPi + Bactoprenyl diphosphate  (cytosol)
   Genes: peg.1719

5. Farnesyl diphosphate:Isopentenyl diphosphate farnesyl transferase, EC 2.5.1.-
   Isopentenyldiphosphate + Farnesyldiphosphate => PPi + trans,trans,cis-Geranylgeranyl diphosphate  (cytosol)
   Genes: peg.1719

6. dimethyallyl diphosphate:NADP+ oxidoreductase, EC 1.17.1.2
   NADPH + H+ + 1-Hydroxy-2-methyl-2-butenyl 4-diphosphate => H2O + NADP + DMAPP  (cytosol)
   Genes: peg.1138

7. CTP: 2-C-Methyl-D-erythritol 4-phosphate cytidylyltransferase, EC 2.7.7.60
   CTP + 2-C-methyl-D-erythritol4-phosphate <=> PPi + 4--cytidine5-diphospho-2-C-methyl-D-erythritol  (cytosol)
   Genes: peg.1850

8. ATP: 4-(Cytidine 5'-diphospho)-2-C-methyl-D-erythritol, EC 2.7.1.148
   ATP + 4--cytidine5-diphospho-2-C-methyl-D-erythritol <=> ADP + 2-phospho-4--cytidine5-diphospho-2-C-methyl-D-erythritol  (cytosol)
   Genes: peg.1542

9. 2-Phospho-4-(cytidine 5'-diphospho)-2-C-methyl-D-erythritol, EC 4.6.1.12
   2-phospho-4--cytidine5-diphospho-2-C-methyl-D-erythritol <=> CMP + 2-C-methyl-D-erythritol2-4-cyclodiphosphate  (cytosol)
   Genes: peg.1850